# Cardiolipin Biosynthesis CL(i-12:0/i-12:0/i-13:0/i-12:0) (SMP0051194, PW052102)

Organism: Homo sapiens
Category: Metabolite Pathway / Disease

## Summary
Cardiolipin (CL) is an important component of the inner mitochondrial membrane where it constitutes about 20% of the total lipid composition. It is essential for the optimal function of numerous enzymes that are involved in mitochondrial energy metabolism. (Wikipedia) Cardiolipin biosynthesis occurs mainly in the mitochondria, but there also exists an alternative synthesis route for CDP-diacylglycerol that takes place in the endoplasmic reticulum. This second route may supplement this pathway. All membrane-localized enzymes are coloured dark green in the image. First, dihydroxyacetone phosphate (or glycerone phosphate) from glycolysis is used by the cytosolic enzyme glycerol-3-phosphate dehydrogenase [NAD(+)] to synthesize sn-glycerol 3-phosphate. Second, the mitochondrial outer membrane enzyme glycerol-3-phosphate acyltransferase esterifies an acyl-group to the sn-1 position of sn-glycerol 3-phosphate to form 1-acyl-sn-glycerol 3-phosphate (lysophosphatidic acid or LPA). Third, the enzyme 1-acyl-sn-glycerol-3-phosphate acyltransferase converts LPA into phosphatidic acid (PA or 1,2-diacyl-sn-glycerol 3-phosphate) by esterifying an acyl-group to the sn-2 position of the glycerol backbone. PA is then transferred to the inner mitochondrial membrane to continue cardiolipin synthesis. Fourth, magnesium-dependent phosphatidate cytidylyltransferase catalyzes the conversion of PA into CDP-diacylglycerol. Fifth, CDP-diacylglycerol--glycerol-3-phosphate 3-phosphatidyltransferase synthesizes phosphatidylglycerophosphate (PGP). Sixth, phosphatidylglycerophosphatase and protein-tyrosine phosphatase dephosphorylates PGP to form phosphatidylglycerol (PG). Last, cardiolipin synthase catalyzes the synthesis of cardiolipin by transferring a phosphatidyl group from a second CDP-diacylglycerol to PG. It requires a divalent metal cation cofactor. Newly synthesized cardiolipins undergo remodeling, a process carried out by the enzyme tafazzin. A mutated tafazzin gene disrupts this post-synthetic remodeling and causes Barth syndrome (BTHS), an X-linked human disease (PMID: 16973164). BTHS patients seem to lack acyl specificity and consequently, many potential cardiolipin species can exist (PMID: 16226238).

## Reactions and transport
1. NADH + Dihydroxyacetone phosphate + Hydrogen Ion => NAD + Glycerol 3-phosphate; catalysed by Glycerol-3-phosphate dehydrogenase [NAD(+)], cytoplasmic (GPD1)
2. Isododecanoyl-CoA + Glycerol 3-phosphate => Coenzyme A + LPA(i-12:0/0:0); catalysed by Glycerol-3-phosphate acyltransferase 1, mitochondrial (GPAM)
3. LPA(i-12:0/0:0) + Isododecanoyl-CoA => Coenzyme A + PA(i-12:0/i-12:0); catalysed by 1-acyl-sn-glycerol-3-phosphate acyltransferase epsilon (AGPAT5)
4. PA(i-12:0/i-12:0) + Cytidine triphosphate => Pyrophosphate + CDP-DG(i-12:0/i-12:0); catalysed by Phosphatidate cytidylyltransferase 2 (CDS2); EC 2.7.7.41
5. CDP-DG(i-12:0/i-12:0) + Glycerol 3-phosphate => Cytidine monophosphate + PGP(i-12:0/i-12:0); catalysed by CDP-diacylglycerol--glycerol-3-phosphate 3-phosphatidyltransferase, mitochondrial (PGS1); EC 2.7.8.5
6. Water + PGP(i-12:0/i-12:0) => PG(i-12:0/i-12:0) + Phosphate; catalysed by Phosphatidylglycerophosphatase and protein-tyrosine phosphatase 1 (PTPMT1)
7. PG(i-12:0/i-12:0) + CDP-DG(i-13:0/i-12:0) => Cytidine monophosphate + CL(i-12:0/i-12:0/i-13:0/i-12:0); catalysed by Cardiolipin synthase (CRLS1)

## Linked pathways
Glycolysis via Dihydroxyacetone phosphate

## Proteins
Phosphatidate cytidylyltransferase 2 (CDS2, O95674); Cardiolipin synthase (CRLS1, Q9UJA2); CDP-diacylglycerol--glycerol-3-phosphate 3-phosphatidyltransferase, mitochondrial (PGS1, Q32NB8); Glycerol-3-phosphate acyltransferase 1, mitochondrial (GPAM, Q9HCL2); Glycerol-3-phosphate dehydrogenase [NAD(+)], cytoplasmic (GPD1, P21695); Phosphatidylglycerophosphatase and protein-tyrosine phosphatase 1 (PTPMT1, Q8WUK0); 1-acyl-sn-glycerol-3-phosphate acyltransferase epsilon (AGPAT5, Q9NUQ2)

## Metabolites
CDP-DG(i-12:0/i-12:0); CDP-DG(i-13:0/i-12:0); CL(i-12:0/i-12:0/i-13:0/i-12:0); Coenzyme A; Cytidine monophosphate; Cytidine triphosphate; Dihydroxyacetone phosphate; Glycerol 3-phosphate; Hydrogen Ion; Isododecanoyl-CoA; LPA(i-12:0/0:0); NAD; NADH; PA(i-12:0/i-12:0); PG(i-12:0/i-12:0); PGP(i-12:0/i-12:0); Phosphate; Pyrophosphate; Water

## References
PMID 16678169, PMID 21173190, PMID 22409430, PMID 18238778, PMID 16460752, PMID 24549054, PMID 7772607, PMID 14702039, PMID 17974005